One subsystem of P1_C6 (Mvgnu/glyclact), a genome-scale metabolic model of an organism or community that the file does not name: 15 reactions and 10 genes.
The model file names no subsystems; reactions are grouped by the subsystem or pathway that their identifiers have in BiGG, VMH, KEGG or MetaCyc, so a group may be only a fragment of its pathway.

1. AAAN
   Acetaldehyde + Acetyl-CoA + H+ + NADH <=> S-acetoin + CoA + NAD+  (cytosol)

2. Alcohol dehydrogenase (butanol) NADP depnedent, EC 1.1.1.-, 1.1.1.1, 1.1.1.188, 1.1.1.2, 1.1.1.21
   Butanol + NADP+ => Butanal + H+ + NADPH  (cytosol)

3. Butanol synthase, EC 1.1.1.-
   Butanal + H+ + NADH <=> 1-Butanol + NAD+  (cytosol)
   Genes: BHEGOBKO_00340 or BHEGOBKO_00490

4. Butanol synthase (NADPH), EC 1.1.1.-, 1.1.1.1, 1.1.1.188, 1.1.1.2, 1.1.1.21
   Butanal + H+ + NADPH => 1-Butanol + NADP+  (cytosol)

5. 3-HYDROXYBUTYRATE-DEHYDROGENASE-RXN, EC 1.1.1.30
   (R)-3-Hydroxybutanoate + NAD+ <=> Acetoacetate + H+ + NADH  (cytosol)
   Genes: BHEGOBKO_00381

6. R R  butanediol dehydrogenase, EC 1.1.1.4
   R R 2 3 Butanediol + NAD+ <=> R Acetoin + H+ + NADH  (cytosol)
   Genes: BHEGOBKO_03268

7. Acetoin dehydrogenase, EC 1.1.1.303
   R Acetoin + NAD+ => Diacetyl + H+ + NADH  (cytosol)
   Genes: BHEGOBKO_00853

8. ACTD_1
   Diacetyl + NADH + H+ => R Acetoin + NAD+  (cytosol)
   Genes: BHEGOBKO_04147

9. Acetoin dehydrogenase
   R Acetoin + NADP+ => Diacetyl + H+ + NADPH  (cytosol)
   Genes: BHEGOBKO_00853

10. SAOR
   Diacetyl + NADH + H+ => S-acetoin + NAD+  (cytosol)
   Genes: BHEGOBKO_04147

11. Butyrate kinase, EC 2.7.2.7
   ATP + Butyrate (n-C4:0) <=> ADP + Butanoyl phosphate  (cytosol)
   Genes: BHEGOBKO_00521

12. Phosphate butyryltransferase, EC 2.3.1.19
   Butanoyl-CoA + Phosphate <=> Butanoyl phosphate + CoA  (cytosol)
   Genes: BHEGOBKO_00523 or BHEGOBKO_03103

13. 3-Hydroxybutanoyl-CoA:NADP+ oxidoreductase, EC 1.1.1.157, 1.1.1.35
   Acetoacetyl-CoA + H+ + NADPH <=> (S)-3-Hydroxybutanoyl-CoA + NADP+  (cytosol)

14. HCO3 equilibration reaction, EC 4.2.1.1
   CO2 + H2O <=> H+ + Bicarbonate  (cytosol)
   Genes: BHEGOBKO_05481 (can also be spontaneous)

15. VACOAI_2
   4 H+ + Vinylacetyl-CoA <=> Crotonyl-CoA  (cytosol)

Genes: BHEGOBKO_00853, BHEGOBKO_04147, BHEGOBKO_00381, BHEGOBKO_03268, BHEGOBKO_00340, BHEGOBKO_00490, BHEGOBKO_00521, BHEGOBKO_05481, BHEGOBKO_00523, BHEGOBKO_03103

Subsystem: Butanoate metabolism